MEint4252_SEED_model (celawson87/reverseEcology): Glyoxylate and dicarboxylate metabolism
Organism: an organism or community that the file does not name
3 reactions and 3 genes.
The model file names no subsystems; reactions are grouped by the subsystem or pathway that their identifiers have in BiGG, VMH, KEGG or MetaCyc, so a group may be only a fragment of its pathway.

1. hydrogen-peroxide:hydrogen-peroxide oxidoreductase, EC 1.11.1.6
   2 H2O2 -> 2 H2O + O2  (cytosol_0)
   Genes: kb|g.261699.CDS.720

2. 10-Formyltetrahydrofolate amidohydrolase, EC 3.5.1.10
   10-Formyltetrahydrofolate + H2O -> H+ + Tetrahydrofolate + Formate  (cytosol_0)
   Genes: kb|g.261699.CDS.644

3. (S)-2-Hydroxy-acid:oxygen 2-oxidoreductase, EC 1.1.3.15
   O2 + Glycolate -> Glyoxalate + H2O2  (cytosol_0)
   Genes: unknown gene and kb|g.261699.CDS.684

Genes: kb|g.261699.CDS.720, kb|g.261699.CDS.644, kb|g.261699.CDS.684